Transport in Saccharomyces cerevisiae S288C
Subsystem of Results_151015_negative_control_0.25_iMM904_NADcorrected_1127_FTHFLm (tlawrence3/Tasmanian-Devil), a genome-scale metabolic model of Saccharomyces cerevisiae S288C. It holds 22 reactions and 18 genes.
The model file names no subsystems; reactions are grouped by the subsystem or pathway that their identifiers have in BiGG, VMH, KEGG or MetaCyc, so a group may be only a fragment of its pathway.

1. L asparagine reversible transport via proton symport
   L_Asparagine [extracellular space] + H [extracellular space] ⇌ L_Asparagine [cytosol] + H [cytosol]
   Genes: GAP1 or AGP1 or GNP1 or DIP5

2. L aspartate reversible transport via proton symport
   L_Aspartate [extracellular space] + H [extracellular space] ⇌ L_Aspartate [cytosol] + H [cytosol]
   Genes: AGP3 or GAP1 or DIP5

3. R R  butanediol transport
   R R 2 3 Butanediol [cytosol] ⇌ R R 2 3 Butanediol [extracellular space]

4. Cytosine transport in via proton symport
   Cytosine [extracellular space] + H [extracellular space] → Cytosine [cytosol] + H [cytosol]
   Genes: FCY2 or FCY21 or FCY22 or TPN1

5. Fumarate reversible transport via symport
   Fumarate [extracellular space] + H [extracellular space] ⇌ Fumarate [cytosol] + H [cytosol]

6. L glutamate transport via proton symport  reversible
   L_Glutamate [extracellular space] + H [extracellular space] ⇌ L_Glutamate [cytosol] + H [cytosol]
   Genes: AGP3 or STL1 or GAP1 or AGP1 or DIP5

7. L histidine reversible transport via proton symport
   H [extracellular space] + L_Histidine [extracellular space] ⇌ H [cytosol] + L_Histidine [cytosol]
   Genes: HIP1 or GAP1 or AGP1 or TAT1

8. Indoleacetaldehyde transport  extracellular
   Indole 3 acetaldehyde [cytosol] ⇌ Indole 3 acetaldehyde [extracellular space]

9. L isoleucine reversible transport via proton symport
   H [extracellular space] + L_Isoleucine [extracellular space] ⇌ H [cytosol] + L_Isoleucine [cytosol]
   Genes: TAT1 or GAP1 or AGP1 or BAP2 or BAP3

10. Inositol transport in via proton symport
   H [extracellular space] + myo_Inositol [extracellular space] → H [cytosol] + myo_Inositol [cytosol]
   Genes: ITR1 or ITR2

11. Inosine transport in via proton symport
   H [extracellular space] + Inosine [extracellular space] → H [cytosol] + Inosine [cytosol]

12. L leucine reversible transport via proton symport
   H [extracellular space] + L_Leucine [extracellular space] ⇌ H [cytosol] + L_Leucine [cytosol]
   Genes: TAT1 or GAP1 or AGP1 or BAP2 or BAP3 or GNP1

13. L malate reversible transport via proton symport
   H [extracellular space] + L_Malate [extracellular space] ⇌ H [cytosol] + L_Malate [cytosol]

14. L phenylalanine reversible transport via proton symport
   H [extracellular space] + L_Phenylalanine [extracellular space] ⇌ H [cytosol] + L_Phenylalanine [cytosol]
   Genes: GAP1 or AGP1 or TAT2 or BAP2 or BAP3

15. Riboflavin transport in via proton symport
   H [extracellular space] + Riboflavin [extracellular space] → H [cytosol] + Riboflavin [cytosol]

16. L serine reversible transport via proton symport
   H [extracellular space] + L_Serine [extracellular space] ⇌ H [cytosol] + L_Serine [cytosol]
   Genes: AGP3 or AGP1 or GNP1 or GAP1 or DIP5

17. Thymidine transport in via proton symport
   H [extracellular space] + Thymidine [extracellular space] → H [cytosol] + Thymidine [cytosol]

18. L threonine reversible transport via proton symport
   H [extracellular space] + L_Threonine [extracellular space] ⇌ H [cytosol] + L_Threonine [cytosol]
   Genes: GAP1 or TAT1 or AGP1 or GNP1

19. L tryptophan reversible transport via proton symport
   H [extracellular space] + L_Tryptophan [extracellular space] ⇌ H [cytosol] + L_Tryptophan [cytosol]
   Genes: TAT1 or GAP1 or TAT2 or BAP2 or BAP3

20. L tyrosine reversible transport via proton symport
   H [extracellular space] + L_Tyrosine [extracellular space] ⇌ H [cytosol] + L_Tyrosine [cytosol]
   Genes: TAT1 or GAP1 or AGP1 or BAP2 or TAT2 or BAP3 or AGP1

21. Uracil transport in via proton symport
   H [extracellular space] + Uracil [extracellular space] → H [cytosol] + Uracil [cytosol]
   Genes: FUR4

22. L valine reversible transport via proton symport
   H [extracellular space] + L_Valine [extracellular space] ⇌ H [cytosol] + L_Valine [cytosol]
   Genes: GAP1 or AGP1 or BAP3 or TAT1 or BAP2